One subsystem of Gut microbiome atlas model msp_0074, a genome-scale metabolic model of Roseburia sp. CAG:100 / Lachnospiraceae bacterium CIM:MAG 54 (metagenomic species pangenome msp_0074): 16 reactions.
The model file names no subsystems; reactions are grouped by the subsystem or pathway that their identifiers have in BiGG, VMH, KEGG or MetaCyc, so a group may be only a fragment of its pathway.

1. alpha-D-Glucose:NADP+ 1-oxidoreductase, EC 1.1.1.21
   NADPH + D-Glucose + H+ => NADP + Sorbitol  (cytosol)

2. D-Glucitol:NAD+ 2-oxidoreductase, EC 1.1.1.14, 1.1.1.15
   NAD + Sorbitol <=> NADH + H+ + D-Fructose  (cytosol)

3. Protein-N(pai)-phosphohistidine:sugar N(pai)-phosphotransferase, EC 2.7.1.69
   H+ + D-Fructose + Protein N-pros-phosphohistidine => D-fructose-1-phosphate + Protein histidine  (cytosol)

4. ATP:D-fructose-1-phosphate 6-phosphotransferase, EC 2.7.1.56
   ATP + D-fructose-1-phosphate => ADP + D-fructose-1,6-bisphosphate  (cytosol)

5. D-Fructose 1-phosphate D-glyceraldehyde-3-phosphate-lyase, EC 4.1.2.13
   D-fructose-1-phosphate => Glycerone-phosphate + D-Glyceraldehyde  (cytosol)

6. L-Rhamnulose-1-phosphate lactaldehyde-lyase, EC 4.1.2.19
   L-Rhamnulose 1-phosphate <=> Glycerone-phosphate + L-Lactaldehyde  (cytosol)

7. ATP:D-glyceraldehyde 3-phosphotransferase, EC 2.7.1.28
   ATP + D-Glyceraldehyde => ADP + Glyceraldehyde3-phosphate  (cytosol)

8. L-Rhamnose ketol-isomerase, EC 5.3.1.14
   L-Rhamnose <=> L-Rhamnulose  (cytosol)

9. ATP:L-rhamnulose 1-phosphotransferase, EC 2.7.1.5
   ATP + L-Rhamnulose <=> ADP + L-Rhamnulose 1-phosphate  (cytosol)

10. Protein-N(pai)-phosphohistidine:sugar N(pai)-phosphotransferase, EC 2.7.1.69
   H+ + D-Mannose + Protein N-pros-phosphohistidine => D-mannose-6-phosphate + Protein histidine  (cytosol)

11. D-Mannose 6-phosphate 1,6-phosphomutase, EC 5.4.2.8
   D-mannose-6-phosphate <=> D-Mannose1-phosphate  (cytosol)

12. GTP:alpha-D-mannose-1-phosphate guanylyltransferase, EC 2.7.7.13
   GTP + D-Mannose1-phosphate <=> PPi + GDP-mannose  (cytosol)

13. GDPmannose 4,6-hydro-lyase, EC 4.2.1.47
   GDP-mannose => H2O + GDP-4-dehydro-D-rhamnose  (cytosol)

14. GDP-6-deoxy-D-mannose:NAD+ 4-oxidoreductase, EC 1.1.1.187, 1.1.1.281
   NADH + H+ + GDP-4-dehydro-D-rhamnose => NAD + GDP-D-rhamnose  (cytosol)

15. GDP-6-deoxy-D-mannose:NADP+ 4-oxidoreductase, EC 1.1.1.187, 1.1.1.281
   NADP + GDP-D-rhamnose <=> NADPH + H+ + GDP-4-dehydro-D-rhamnose  (cytosol)

16. GDP-L-fucose:NADP+ 4-oxidoreductase (3,5-epimerizing), EC 1.1.1.271
   NADPH + H+ + GDP-4-dehydro-D-rhamnose => NADP + GDP-L-fucose  (cytosol)

Subsystem: Fructose and mannose metabolism